One subsystem of AGORA2 Streptococcus agalactiae GB00535, a genome-scale metabolic model of Streptococcus agalactiae GB00535, version 2.01: 28 reactions and 27 genes.

1. 4-amino-4-deoxychorismate synthase, EC 2.6.1.85
   chorismate + L-glutamine => 4-amino-4-deoxychorismate + L-glutamate  (cytosol)
   Genes: 1154916.3.1105_22.peg or 1154916.3.660_21.peg

2. 4-aminobenzoate synthase, EC 4.1.3.38
   4-amino-4-deoxychorismate => 4-Aminobenzoate + H+ + Pyruvate  (cytosol)
   Genes: 1154916.3.1105_22.peg

3. dihydropteroate synthase, EC 2.5.1.15
   2-Amino-4-hydroxy-6-hydroxymethyl-7,8-dihydropteridine + 4-Aminobenzoate => Dihydropteroate + H2O  (cytosol)
   Genes: (SAG0325_RS111350 or folP) or aroA

4. dihydrofolate synthase, EC 6.3.2.12
   ATP + Dihydropteroate + L-glutamate => ADP + 7,8-Dihydrofolate + H+ + phosphate  (cytosol)
   Genes: 1154916.3.1880_11_19.peg

5. dihydrofolate reductase, EC 1.5.1.3
   7,8-Dihydrofolate + NADP+ <=> Folate + NADPH  (cytosol)
   Genes: QOR44_RS06445 or WP_000358401.1 or SAG0325_RS112430

6. Dihydrofolate Reductase, EC 1.5.1.3
   7,8-Dihydrofolate + H+ + NADPH <=> NADP+ + 5,6,7,8-Tetrahydrofolate  (cytosol)
   Genes: 1154916.3.1668_12.peg

7. 5-Formyltetrahydrofolate:L-glutamate N-formiminotransferase
   5-formyltetrahydrofolate(2-) + L-glutamate <=> H+ + N-Formyl-L-glutamate + 5,6,7,8-Tetrahydrofolate  (cytosol)
   Genes: fmt or SAG0325_RS117995

8. TetrahydrofolateL-glutamate gamma-ligase (ADP-forming), EC 6.3.2.17
   ATP + L-glutamate + 5,6,7,8-Tetrahydrofolate => ADP + H+ + phosphate + Tetrahydrofolyl-[Glu](2)  (cytosol)
   Genes: 1154916.3.1880_11_19.peg

9. Formate-Tetrahydrofolate Ligase, EC 6.3.2.17
   ATP + Formate + 5,6,7,8-Tetrahydrofolate => 10-Formyltetrahydrofolate + ADP + phosphate  (cytosol)
   Genes: WP_000845309.1 or SAG0325_RS111070

10. Folylpolyglutamate Synthetase (10Fthf), EC 6.3.2.17
   10-Formyltetrahydrofolate + ATP + 4 L-glutamate => 10-formyltetrahydrofolate-[Glu](5) + ADP + 3 H2O + H+ + phosphate  (cytosol)
   Genes: SAG0325_RS111360 and (SAG0325_RS111360 or WP_000222113.1)

11. Methenyltetrahydrofolate Cyclohydrolase, EC 3.5.4.9
   H2O + 5,10-Methenyltetrahydrofolate <=> 10-Formyltetrahydrofolate + H+  (cytosol)
   Genes: (SAG0325_RS111070 or WP_000845309.1) or (SAG0325_RS117075 and SAG0325_RS117075)

12. Glutamate formiminotransferase (EC 2.1.2.5) @ Glutamate formyltransferase
   5-Formiminotetrahydrofolate + L-glutamate <=> N-Formimidoyl-L-glutamate + H+ + 5,6,7,8-Tetrahydrofolate  (cytosol)
   Genes: SAG0325_RS117995 or fmt

13. Glycine Cleavage System, EC 2.1.2.10
   Glycine + NAD+ + 5,6,7,8-Tetrahydrofolate => CO2 + 5,10-Methylenetetrahydrofolate + NADH + Ammonium  (cytosol)
   Genes: WP_000685111.1 or SAG0325_RS119005

14. methylenetetrahydrofolate reductase NADPH2, EC 1.5.1.20
   5-Methyltetrahydrofolate + NADP+ <=> 2 H+ + 5,10-Methylenetetrahydrofolate + NADPH  (cytosol)
   Genes: SAG0325_RS119625

15. Methylenetetrahydrofolate Dehydrogenase (NADP), EC 1.5.1.5
   5,10-Methylenetetrahydrofolate + NADP+ <=> 5,10-Methenyltetrahydrofolate + NADPH  (cytosol)
   Genes: SAG0325_RS117075 and SAG0325_RS117075

16. aminomethyltransferase
   5-formyltetrahydrofolate(2-) + H+ <=> H2O + 5,10-Methenyltetrahydrofolate  (cytosol)
   Genes: SAG0325_RS119005 or WP_000685111.1

17. rxn03005
   N2-Formyl-N1-(5-phospho-D-ribosyl)glycinamide + 2 H+ + 5,6,7,8-Tetrahydrofolate <=> N1-(5-Phospho-D-ribosyl)glycinamide + H2O + 5,10-Methenyltetrahydrofolate  (cytosol)
   Genes: WP_000685111.1 or SAG0325_RS119005

18. dihydropteroate synthase, EC 2.5.1.15
   2-Amino-4-hydroxy-6-hydroxymethyl-7,8-dihydropteridine diphosphate + 4-Aminobenzoate => Dihydropteroate + Diphosphate  (cytosol)
   Genes: 1154916.3.1882.peg

19. Meso-diaminopimelate D-dehydrogenase, EC 1.4.1.16
   meso-2,6-Diaminoheptanedioate + H2O + NADP+ <=> H+ + L-2-Amino-6-oxopimelate + NADPH + Ammonium  (cytosol)
   Genes: WP_000200435.1

20. Dihydroneopterin triphosphate pyrophosphatase, EC 3.6.1.-
   7,8-dihydroneopterin 3-triphosphate(4-) + H2O => Dihydroneopterin monophosphate + H+ + Diphosphate  (cytosol)

21. Dihydroneopterin monophosphate dephosphorylase, EC 3.6.1.-
   Dihydroneopterin monophosphate + H2O => Dihydroneopterin + phosphate  (cytosol)

22. dihydroneopterin aldolase, EC 4.1.2.25
   Dihydroneopterin => 2-Amino-4-hydroxy-6-hydroxymethyl-7,8-dihydropteridine + glycolaldehyde  (cytosol)
   Genes: 1154916.3.1883_7.peg

23. 2-amino-4-hydroxy-6-hydroxymethyldihydropteridine diphosphokinase, EC 2.7.6.3
   2-Amino-4-hydroxy-6-hydroxymethyl-7,8-dihydropteridine + ATP => 2-Amino-4-hydroxy-6-hydroxymethyl-7,8-dihydropteridine diphosphate + AMP + H+  (cytosol)
   Genes: 1154916.3.1884.peg

24. 5-Formethyltetrahydrofolate Cyclo-Ligase, EC 6.3.3.2
   5-formyltetrahydrofolate(2-) + ATP => ADP + 5,10-Methenyltetrahydrofolate + phosphate  (cytosol)
   Genes: SAG0325_RS117545 or WP_000412413.1

25. GTP 7, 8-8, 9-Dihydrolase, EC 3.5.4.16
   GTP + H2O => Formamidopyrimidine nucleoside triphosphate  (cytosol)
   Genes: SAG0325_RS111355

26. Formamidopyrimidine Nucleoside Triphosphate 7, 8-8, 9-Dihydrolase, EC 3.5.4.16
   Formamidopyrimidine nucleoside triphosphate + H2O => 2,5-Diaminopyrimidine nucleoside triphosphate + Formate + H+  (cytosol)
   Genes: SAG0325_RS111355

27. GTP 7, 8-8, 9-Dihydrolase, EC 3.5.4.16
   2,5-Diaminopyrimidine nucleoside triphosphate => 2,5-Diamino-6-(5-triphosphoryl-3,4-trihydroxy-2-oxopentyl)- amino-4-oxopyrimidine  (cytosol)
   Genes: SAG0325_RS111355

28. 2-Amino-4-Hydroxy-6- (Erythro-1, 2, 3-Trihydroxypropyl) Dihydropteridine Triphosphate 7, 8-8, 9-Dihydrolase, EC 3.5.4.16
   7,8-dihydroneopterin 3-triphosphate(4-) + H2O => 2,5-Diamino-6-(5-triphosphoryl-3,4-trihydroxy-2-oxopentyl)- amino-4-oxopyrimidine  (cytosol)
   Genes: SAG0325_RS111355

Genes: fmt, SAG0325_RS117995, 1154916.3.1105_22.peg, 1154916.3.660_21.peg, WP_000200435.1, QOR44_RS06445, WP_000358401.1, SAG0325_RS112430, 1154916.3.1668_12.peg, 1154916.3.1880_11_19.peg, 1154916.3.1883_7.peg, SAG0325_RS111350, folP, aroA, 1154916.3.1882.peg, SAG0325_RS119005, WP_000685111.1, SAG0325_RS111360, WP_000222113.1, SAG0325_RS117545, WP_000412413.1, WP_000845309.1, SAG0325_RS111070, 1154916.3.1884.peg, SAG0325_RS119625, SAG0325_RS117075, SAG0325_RS111355

Subsystem: Folate metabolism